One subsystem of P3_G6 (Mvgnu/glyclact), a genome-scale metabolic model of an organism or community that the file does not name: 15 reactions and 14 genes.
The model file names no subsystems; reactions are grouped by the subsystem or pathway that their identifiers have in BiGG, VMH, KEGG or MetaCyc, so a group may be only a fragment of its pathway.

- Acetate + ATP <-> Acetyl phosphate + ADP in the cytosol. Acetate kinase (EC 2.7.2.1, 2.7.2.15), encoded by ACHFPADA_00651. Rhea 11352, 11353; KEGG R00315; MetaNetX MNXR95269.
- Acetyl-CoA + Phosphate <-> Acetyl phosphate + CoA in the cytosol. Phosphotransacetylase (EC 2.3.1.8), encoded by ACHFPADA_00650. Rhea 19521, 19522; KEGG R00230; MetaNetX MNXR103319.
- Hydroxy ethyl Thiamin diphosphate + Lipoamide <-> S-Acetyldihydrolipoamide + Thiamine diphosphate in the cytosol. 2-alpha-Hydroxyethylthiamine diphosphate lipoamide, no gene assigned.
- Acetate + ATP + CoA -> Acetyl-CoA + AMP + Diphosphate in the cytosol. Acetyl-CoA synthetase (EC 6.2.1.1), encoded by ACHFPADA_00671. Rhea 23176, 23177; KEGG R00235; MetaNetX MNXR95413.
- L-Lactaldehyde + NAD+ <-> H+ + Methylglyoxal + NADH in the cytosol. Alcohol dehydrogenase (L-lactaldehyde) (EC 1.1.1.21, 1.1.1.6, 1.1.1.78), encoded by ACHFPADA_00819. KEGG R02531, R10715; MetaNetX MNXR95715.
- Reduced glutathione + Methylglyoxal -> (R)-S-Lactoylglutathione in the cytosol. GLYCS_I, encoded by ACHFPADA_00397.
- H2O + (R)-S-Lactoylglutathione -> Reduced glutathione + H+ + L-Lactate in the cytosol. GLYCS_II, encoded by ACHFPADA_01542.
- 2 Ferricytochrome c C42H52FeN8O6S2 + L-Lactate -> 2 Ferrocytochrome c C42H53FeN8O6S2 + Pyruvate in the cytosol. L LACD, encoded by ACHFPADA_00662. MetaNetX MNXR101095.
- D-3-Amino-isobutanoate + Pyruvate <-> 2-Methyl-3-oxopropanoate + L-Alanine in the cytosol. D3AIBT, no gene assigned.
- L-Lactate <-> D-Lactate in the cytosol. Lactate racemase (EC 5.1.2.1), encoded by ACHFPADA_01371. Rhea 10960, 10961; KEGG R01450; MetaNetX MNXR101281.
- Acetol cytosol + H+ + NADPH -> (S)-Propane-1,2-diol + NADP+ in the cytosol. Aldose reductase (acetol), no gene assigned. MetaNetX MNXR95789.
- FAD + L-Malate -> FADH2 + Oxaloacetate in the cytosol. (S)-Malate:(acceptor) oxidoreductase (EC 1.1.5.4), encoded by ACHFPADA_00659. Rhea 31291, 31292; KEGG R01257; MetaNetX MNXR97508.
- ATP [cytosol] + H2O [cytosol] + Sodium [cytosol] -> ADP [cytosol] + H+ [cytosol] + Sodium [extracellular space] + Phosphate [cytosol]. Sodium transport out via ABC system (EC 3.6.3.15, 3.6.3.7), encoded by ACHFPADA_02270. Rhea 14633, 14634; MetaNetX MNXR101802.
- Acetaldehyde + H+ + NADH <-> Ethanol + NAD+ in the cytosol. Alcohol dehydrogenase  reverse rxn  acetaldehyde   ethanol (EC 1.1.1.1, 1.1.1.71), encoded by ACHFPADA_00412 or ACHFPADA_03262 or ACHFPADA_03514. Rhea 25290, 25291; KEGG R00754; MetaNetX MNXR95725.
- Ethanol + NAD+ <-> Acetaldehyde + H+ + NADH in the cytosol. Alcohol dehydrogenase (ethanol) (EC 1.1.1.1, 1.1.1.71), encoded by ACHFPADA_03188. Rhea 25290, 25291; KEGG R00754; MetaNetX MNXR95725.

Genes: ACHFPADA_00651, ACHFPADA_00671, ACHFPADA_00819, ACHFPADA_00412, ACHFPADA_03262, ACHFPADA_03514, ACHFPADA_03188, ACHFPADA_00659, ACHFPADA_00397, ACHFPADA_01542, ACHFPADA_00662, ACHFPADA_01371, ACHFPADA_02270, ACHFPADA_00650

Subsystem: Pyruvate metabolism